Pathway: Phenylalanine, tyrosine and tryptophan biosynthesis - Shewanella baltica OS678
KEGG pathway sbt00400
Organism: Shewanella baltica OS678 (Prokaryotes > Bacteria > other Gammaproteobacteria > Shewanella)
Derived from the reference map by orthology, which does not show that the pathway is active here.
Class: Metabolism > Amino acid metabolism

Shikimate pathway, phosphoenolpyruvate + erythrose-4P => chorismate (module M00022, complete in this genome):
1. Phosphoenolpyruvate + D-Erythrose 4-phosphate => 2-Dehydro-3-deoxy-D-arabino-heptonate 7-phosphate. Phosphoenolpyruvate + D-Erythrose 4-phosphate + H2O <=> 2-Dehydro-3-deoxy-D-arabino-heptonate 7-phosphate + Orthophosphate (R01826, EC 2.5.1.54). Catalysed by 3-deoxy-7-phosphoheptulonate synthase: Sbal678_1321, Sbal678_3858, Sbal678_2606.
2. 2-Dehydro-3-deoxy-D-arabino-heptonate 7-phosphate => 3-Dehydroquinate. 2-Dehydro-3-deoxy-D-arabino-heptonate 7-phosphate <=> 3-Dehydroquinate + Orthophosphate (R03083, EC 4.2.3.4). Catalysed by 3-dehydroquinate synthase: Sbal678_4234.
3. 3-Dehydroquinate <=> 3-Dehydroshikimate. 3-Dehydroquinate <=> 3-Dehydroshikimate + H2O (R03084, EC 4.2.1.10). Catalysed by 3-dehydroquinate dehydratase II: Sbal678_4011.
4. 3-Dehydroshikimate <=> Shikimate. Shikimate + NADP+ <=> 3-Dehydroshikimate + NADPH + H+ (R02413, EC 1.1.1.25). Catalysed by shikimate dehydrogenase: Sbal678_0039.
5. Shikimate => Shikimate 3-phosphate. ATP + Shikimate <=> ADP + Shikimate 3-phosphate (R02412, EC 2.7.1.71). Catalysed by shikimate kinase: Sbal678_4235.
6. Shikimate 3-phosphate <=> 5-O-(1-Carboxyvinyl)-3-phosphoshikimate. Phosphoenolpyruvate + Shikimate 3-phosphate <=> Orthophosphate + 5-O-(1-Carboxyvinyl)-3-phosphoshikimate (R03460, EC 2.5.1.19). Catalysed by 3-phosphoshikimate 1-carboxyvinyltransferase: Sbal678_2398.
7. 5-O-(1-Carboxyvinyl)-3-phosphoshikimate => Chorismate. 5-O-(1-Carboxyvinyl)-3-phosphoshikimate <=> Chorismate + Orthophosphate (R01714, EC 4.2.3.5). Catalysed by chorismate synthase: Sbal678_2855.

Tryptophan biosynthesis, chorismate => tryptophan (module M00023, complete in this genome):
1. Chorismate => Anthranilate. Chorismate + Ammonia <=> Anthranilate + Pyruvate + H2O (R00985, EC 4.1.3.27). Catalysed by anthranilate synthase component I: Sbal678_2807; anthranilate synthase component II: Sbal678_2808. Alternatively: Chorismate + L-Glutamine <=> Anthranilate + Pyruvate + L-Glutamate (R00986, EC 4.1.3.27). Catalysed by anthranilate synthase component I: Sbal678_2807; anthranilate synthase component II: Sbal678_2808.
2. Anthranilate <=> N-(5-Phospho-D-ribosyl)anthranilate. N-(5-Phospho-D-ribosyl)anthranilate + Diphosphate <=> Anthranilate + 5-Phospho-alpha-D-ribose 1-diphosphate (R01073, EC 2.4.2.18). Catalysed by anthranilate phosphoribosyltransferase: Sbal678_2809.
3. N-(5-Phospho-D-ribosyl)anthranilate <=> 1-(2-Carboxyphenylamino)-1-deoxy-D-ribulose 5-phosphate (R03509, EC 5.3.1.24). Catalysed by indole-3-glycerol phosphate synthase / phosphoribosylanthranilate isomerase: Sbal678_2810.
4. 1-(2-Carboxyphenylamino)-1-deoxy-D-ribulose 5-phosphate <=> Indoleglycerol phosphate. 1-(2-Carboxyphenylamino)-1-deoxy-D-ribulose 5-phosphate <=> Indoleglycerol phosphate + CO2 + H2O (R03508, EC 4.1.1.48). Catalysed by indole-3-glycerol phosphate synthase / phosphoribosylanthranilate isomerase: Sbal678_2810.
5. Indoleglycerol phosphate <=> L-Tryptophan. L-Serine + Indoleglycerol phosphate <=> L-Tryptophan + D-Glyceraldehyde 3-phosphate + H2O (R02722, EC 4.2.1.20). Catalysed by tryptophan synthase alpha chain: Sbal678_2813; tryptophan synthase beta chain: Sbal678_2812.

Phenylalanine biosynthesis, chorismate => phenylpyruvate => phenylalanine (module M00024, complete in this genome):
1. Chorismate <=> Prephenate (R01715, EC 5.4.99.5). Catalysed by chorismate mutase / prephenate dehydratase: Sbal678_1327; chorismate mutase / prephenate dehydrogenase: Sbal678_1322.
2. Prephenate => Phenylpyruvate. Prephenate <=> Phenylpyruvate + H2O + CO2 (R01373, EC 4.2.1.51). Catalysed by chorismate mutase / prephenate dehydratase: Sbal678_1327.
3. Phenylpyruvate <=> L-Phenylalanine. L-Phenylalanine + 2-Oxoglutarate <=> Phenylpyruvate + L-Glutamate (R00694, EC 2.6.1.1, 2.6.1.57, 2.6.1.9). Catalysed by aspartate aminotransferase: Sbal678_2399; histidinol-phosphate aminotransferase: Sbal678_2541; aromatic-amino-acid transaminase: Sbal678_2210.

Tyrosine biosynthesis, chorismate => HPP => tyrosine (module M00025, complete in this genome):
1. Chorismate <=> Prephenate. Reaction R01715 (Sbal678_1327, Sbal678_1322), as in step 1 of module M00024.
2. Prephenate <=> 3-(4-Hydroxyphenyl)pyruvate. Prephenate + NAD+ <=> 3-(4-Hydroxyphenyl)pyruvate + CO2 + NADH + H+ (R01728, EC 1.3.1.12). Catalysed by chorismate mutase / prephenate dehydrogenase: Sbal678_1322.
3. 3-(4-Hydroxyphenyl)pyruvate <=> L-Tyrosine. L-Tyrosine + 2-Oxoglutarate <=> 3-(4-Hydroxyphenyl)pyruvate + L-Glutamate (R00734, EC 2.6.1.1, 2.6.1.57, 2.6.1.9). Catalysed by aspartate aminotransferase: Sbal678_2399; histidinol-phosphate aminotransferase: Sbal678_2541; aromatic-amino-acid transaminase: Sbal678_2210.

Further reactions:
  Prephenate => L-Arogenate. Oxaloacetate + L-Arogenate <=> L-Aspartate + Prephenate (R01731, EC 2.6.1.57). Catalysed by aromatic-amino-acid transaminase: Sbal678_2210.
  L-Arogenate => L-Phenylalanine. L-Arogenate <=> L-Phenylalanine + H2O + CO2 (R00691, EC 4.2.1.51). Catalysed by chorismate mutase / prephenate dehydratase: Sbal678_1327.
  Indoleglycerol phosphate <=> Indole. Indoleglycerol phosphate <=> Indole + D-Glyceraldehyde 3-phosphate (R02340, EC 4.2.1.20). Catalysed by tryptophan synthase alpha chain: Sbal678_2813; tryptophan synthase beta chain: Sbal678_2812.
  Indole => L-Tryptophan. L-Serine + Indole <=> L-Tryptophan + H2O (R00674, EC 4.2.1.20). Catalysed by tryptophan synthase alpha chain: Sbal678_2813; tryptophan synthase beta chain: Sbal678_2812.
  L-Phenylalanine => L-Tyrosine. Tetrahydrobiopterin + L-Phenylalanine + Oxygen <=> Dihydrobiopterin + L-Tyrosine + H2O (R01795, EC 1.14.16.1). Catalysed by phenylalanine-4-hydroxylase: Sbal678_1551.

Modules complete in this genome:
  Shikimate pathway, phosphoenolpyruvate + erythrose-4P => chorismate (M00022)
  Tryptophan biosynthesis, chorismate => tryptophan (M00023)
  Phenylalanine biosynthesis, chorismate => phenylpyruvate => phenylalanine (M00024)
  Tyrosine biosynthesis, chorismate => HPP => tyrosine (M00025)
